Pentose and glucuronate interconversions in an organism or community that the file does not name
Subsystem of modelSbo (franciscozorrilla/Chalmers-iGEM2018), a genome-scale metabolic model of an organism or community that the file does not name. It holds 15 reactions and 18 genes.

1. alcohol dehydrogenase (glycerol, NADP) (r_0164), EC 1.1.1.-, 1.1.1.21
   D-glyceraldehyde + H+ + NADPH => glycerol + NADP(+)  (cytoplasm)
   Genes: KQC41035.1 or KQC42888.1 or KQC43471.1 or KQC44632.1 or KQC45555.1
   Note: Included by getModelFromHomology

2. aldehyde dehydrogenase (2-methylbutanol, NADP) (r_0168), EC 1.1.1.-, 1.1.1.2
   2-methylbutanal + H+ + NADPH => 2-methylbutanol + NADP(+)  (cytoplasm)
   Genes: KQC41035.1 or KQC42065.1 or KQC44632.1 or KQC45188.1 or KQC45555.1
   Note: Included by getModelFromHomology

3. aldehyde dehydrogenase (2-phenylethanol, NADP) (r_0171), EC 1.1.1.2
   H+ + NADPH + phenylacetaldehyde => 2-phenylethanol + NADP(+)  (cytoplasm)
   Genes: KQC42065.1 or KQC45188.1
   Note: Included by getModelFromHomology

4. aldehyde dehydrogenase (isoamyl alcohol, NADP) (r_0181), EC 1.1.1.2
   3-methylbutanal + H+ + NADPH => isoamylol + NADP(+)  (cytoplasm)
   Genes: KQC42065.1 or KQC45188.1
   Note: Included by getModelFromHomology

5. aldehyde dehydrogenase (isobutyl alcohol, NADP) (r_0184), EC 1.1.1.2
   H+ + isobutyraldehyde + NADPH => isobutanol + NADP(+)  (cytoplasm)
   Genes: KQC42065.1 or KQC45188.1
   Note: Included by getModelFromHomology

6. arabinose reductase (r_0205), EC 1.1.1.-, 1.1.1.21
   H+ + L-arabinose + NADPH => L-arabinitol + NADP(+)  (cytoplasm)
   Genes: KQC42888.1 or KQC43471.1
   Note: Included by getModelFromHomology

7. D-sorbitol dehydrogenase (D-fructose producing) (r_0323), EC 1.1.1.14
   D-glucitol + NAD => D-fructose + H+ + NADH  (cytoplasm)
   Genes: KQC42193.1 or KQC45183.1
   Note: Included by getModelFromHomology

8. endopolygalacturonase (r_0365), EC 3.2.1.15
   H2O + pectin => D-galacturonate  (extracellular)
   Genes: KQC42835.1
   Note: Included by getModelFromHomology

9. L-lactaldehyde:NADP+ 1-oxidoreductase (r_0688), EC 1.1.1.-, 1.1.1.21, 1.1.1.265, 1.1.1.283
   H+ + methylglyoxal + NADPH => (S)-lactaldehyde + NADP(+)  (cytoplasm)
   Genes: KQC41275.1 or KQC42888.1 or KQC43471.1 or KQC43915.1 or KQC44014.1 or KQC44477.1
   Note: Included by getModelFromHomology

10. L-sorbitol dehydrogenase (L-sorbose-producing) (r_0691), EC 1.1.1.14
   L-glucitol + NAD => H+ + L-sorbose + NADH  (cytoplasm)
   Genes: KQC42193.1 or KQC45183.1
   Note: Included by getModelFromHomology

11. ribulose 5-phosphate 3-epimerase (r_0984), EC 5.1.3.1
   D-ribulose 5-phosphate <=> D-xylulose 5-phosphate  (cytoplasm)
   Genes: KQC43079.1
   Note: Included by getModelFromHomology

12. UTP-glucose-1-phosphate uridylyltransferase (r_1084), EC 2.7.7.9
   D-glucose 1-phosphate + H+ + UTP <=> diphosphate + UDP-D-glucose  (cytoplasm)
   Genes: KQC42663.1 or KQC43584.1
   Note: Included by getModelFromHomology

13. xylose reductase (r_1093), EC 1.1.1.-, 1.1.1.21
   D-xylose + H+ + NADPH => NADP(+) + xylitol  (cytoplasm)
   Genes: KQC42888.1 or KQC43471.1
   Note: Included by getModelFromHomology

14. xylitol dehydrogenase (D-xyulose-forming) (r_1092), EC 1.1.1.9
   NAD + xylitol => D-xylulose + H+ + NADH  (cytoplasm)
   Genes: KQC42193.1 or KQC45183.1
   Note: Included by getModelFromHomology

15. xylulokinase (r_1094), EC 2.7.1.17
   ATP + D-xylulose => ADP + D-xylulose 5-phosphate + H+  (cytoplasm)
   Genes: KQC43706.1
   Note: Included by getModelFromHomology

Genes: KQC41035.1, KQC42888.1, KQC43471.1, KQC44632.1, KQC45555.1, KQC42065.1, KQC45188.1, KQC42193.1, KQC45183.1, KQC42835.1, KQC41275.1, KQC43915.1, KQC44014.1, KQC44477.1, KQC43079.1, KQC42663.1, KQC43584.1, KQC43706.1